One subsystem of Model Exported from COBRA Toolbox (emilpaulitz/PCM), a genome-scale metabolic model of Arabidopsis thaliana: 3 reactions and 3 genes.

reaction | equation | compartment | EC | gene rule | PMID
L-Leucine:2-oxoglutarate aminotransferase | alpha-Ketoglutarate, 2-Oxoglutarate + L-Leucine ⇌ Glutamate + 4-Methyl-2-oxopentanoate | chloroplast | 2.6.1.42 | LOC4331322 or LOC4336645 or LOC4339583 | -
L-Valine:2-oxoglutarate aminotransferase | alpha-Ketoglutarate, 2-Oxoglutarate + L-Valine ⇌ Glutamate + 3-Methyl-2-oxobutanoate | chloroplast | 2.6.1.42 | LOC4331322 or LOC4336645 or LOC4339583 | -
L-Isoleucine:2-oxoglutarate aminotransferase | alpha-Ketoglutarate, 2-Oxoglutarate + H+, proton + L-Isoleucine ⇌ Glutamate + (S)-3-Methyl-2-oxopentanoic acid | chloroplast | 2.6.1.42 | LOC4331322 or LOC4336645 or LOC4339583 | -

Subsystem: Glucosinolate biosynthesis